iGD1575_refined_model (diCenzo-GC/Tn-Core): Cysteine and methionine metabolism
Organism: an organism or community that the file does not name
17 reactions and 15 genes.
The model file names no subsystems; reactions are grouped by the subsystem or pathway that their identifiers have in BiGG, VMH, KEGG or MetaCyc, so a group may be only a fragment of its pathway.

1. S-Adenosyl-L-homocysteine homocysteinylribohydrolase (rxn00143_c0), EC 3.2.2.9
   H2O + S-Adenosyl-homocysteine <=> Adenine + S-Ribosylhomocysteine  (cytosol)
   Genes: smc00395 and smc00395
   Note: PROTEIN_ASSOCIATION:(pfs and pfs);KEGG_RID:R00194;PROTEIN_CLASS:3.2.2.9

2. Methylthioadenosine methylthioribohydrolase (rxn01021_c0), EC 3.2.2.16, 3.2.2.9
   H2O + 5-Methylthioadenosine <=> Adenine + 5-Methylthio-D-ribose  (cytosol)
   Genes: smc00395 and smc00395
   Note: PROTEIN_ASSOCIATION:(pfs and pfs);KEGG_RID:R01401;PROTEIN_CLASS:3.2.2.16

3. ATP:S5-methyl-5-thio-D-ribose 1-phosphotransferase (rxn02894_c0), EC 2.7.1.100
   ATP + 5-Methylthio-D-ribose <=> ADP + methylthioribose-1-phosphate  (cytosol)
   Genes: smb20623
   Note: PROTEIN_ASSOCIATION:mtnK;KEGG_RID:R04143;PROTEIN_CLASS:2.7.1.100

4. 5-Methylthio-5-deoxy-D-ribose-1-phosphate ketol-isomerase (rxn03057_c0), EC 5.3.1.23
   methylthioribose-1-phosphate <=> methylthioribulose-1-phosphate  (cytosol)
   Genes: smb20624
   Note: PROTEIN_ASSOCIATION:mtnA;KEGG_RID:R04420;PROTEIN_CLASS:5.3.1.23

5. Succinyl-CoA:L-homoserine O-succinyltransferase (rxn01304_c0), EC 2.3.1.46
   L-Homoserine + Succinyl-CoA => CoA + O-Succinyl-L-homoserine  (cytosol)
   Genes: smc03797
   Note: PROTEIN_ASSOCIATION:metA;KEGG_RID:R01777;PROTEIN_CLASS:2.3.1.46

6. O-Succinyl-L-homoserine succinate-lyase (adding cysteine) (rxn00740_c0), EC 2.5.1.48, 4.3.1.-
   H2O + O-Succinyl-L-homoserine => H+ + Succinate + NH3 + 2-Oxobutyrate  (cytosol)
   Genes: smc01976
   Note: PROTEIN_ASSOCIATION:(metB or smc01976 or mdeA);KEGG_RID:R00999;PROTEIN_CLASS:2.5.1.48

7. O-Succinyl-L-homoserine succinate-lyase (adding cysteine) (rxn05957_c0), EC 2.5.1.-, 2.5.1.48
   H2S + O-Succinyl-L-homoserine => H+ + Homocysteine + Succinate  (cytosol)
   Genes: smc02217
   Note: PROTEIN_ASSOCIATION:(metZ or smc01809);KEGG_RID:R01288;PROTEIN_CLASS:2.5.1.48

8. 5-Methyltetrahydrofolate:L-homocysteine S-methyltransferase (rxn00693_c0), EC 2.1.1.13
   Homocysteine + 5-Methyltetrahydrofolate <=> L-Methionine + Tetrahydrofolate  (cytosol)
   Genes: smc03112
   Note: PROTEIN_ASSOCIATION:metH;KEGG_RID:R00946;PROTEIN_CLASS:2.1.1.14

9. ATP:L-methione S-adenosyltransferase (rxn00126_c0), EC 2.5.1.6
   ATP + H2O + L-Methionine => PPi + Phosphate + S-Adenosyl-L-methionine  (cytosol)
   Genes: smc01109
   Note: PROTEIN_ASSOCIATION:metK;KEGG_RID:R00177;PROTEIN_CLASS:2.5.1.6

10. L-methionine:oxidized-thioredoxin S-oxidoreductase (rxn06077_c0), EC 1.8.4.13, 1.8.4.14
   H2O + trdox + L-Methionine <=> trdrd + L-Methionine S-oxide  (cytosol)
   Genes: smc02885 or sma1896
   Note: PROTEIN_ASSOCIATION:(msrA1 or msrA3);KEGG_RID:R02025;PROTEIN_CLASS:1.8.4.13

11. O-Acetyl-L-homoserine acetate-lyase (adding methanethiol) (rxn06078_c0)
   O-Acetyl-L-homoserine + H2S2O3 + trdrd => Acetate + trdox + Homocysteine + Sulfite  (cytosol)
   Genes: smc02217 or smc01809
   Note: PROTEIN_ASSOCIATION:(metZ or smc01809);KEGG_RID:R02026;PROTEIN_CLASS:2.5.1.49

12. O-Acetyl-L-homoserine succinate-lyase (adding cysteine) (rxn02302_c0), EC 2.5.1.48
   O-Acetyl-L-homoserine + L-Cysteine <=> Acetate + Cystathionine  (cytosol)
   Genes: smc01976
   Note: PROTEIN_ASSOCIATION:(metB or smc01976 or mdeA);KEGG_RID:R03217;PROTEIN_CLASS:4.2.99.9

13. S-Adenosyl-L-homocysteine hydrolase (rxn00141_c0), EC 3.3.1.1
   H2O + S-Adenosyl-homocysteine <=> Homocysteine + Adenosine  (cytosol)
   Genes: smc02755
   Note: PROTEIN_ASSOCIATION:ahcY;KEGG_RID:R00192;PROTEIN_CLASS:3.3.1.1

14. serine O-acetyltransferase (rxn00423_c0), EC 2.3.1.30
   Acetyl-CoA + L-Serine => CoA + O-Acetyl-L-serine  (cytosol)
   Genes: smc02113
   Note: PROTEIN_ASSOCIATION:cysE;KEGG_RID:R00586;PROTEIN_CLASS:2.3.1.30

15. O3-Acetyl-L-serine acetate-lyase (adding hydrogen sulfide) (rxn00649_c0), EC 2.5.1.47, 2.5.1.65
   H2S + O-Acetyl-L-serine => H+ + Acetate + L-Cysteine  (cytosol)
   Genes: smc00421
   Note: PROTEIN_ASSOCIATION:cysK1;KEGG_RID:R00897;PROTEIN_CLASS:2.5.1.47

16. L-Cysteine L-homocysteine-lyase (deaminating) (rxn00566_c0), EC 4.1.99.1, 4.4.1.1, 4.4.1.28
   H2O + L-Cysteine => H2S + Pyruvate + NH3  (cytosol)
   Genes: smc02117
   Note: PROTEIN_ASSOCIATION:metC;KEGG_RID:R00782;PROTEIN_CLASS:4.1.99.1

17. O-Acetyl-L-homoserine acetate-lyase (adding methanethiol) (rxn00952_c0), EC 2.5.1.49, 4.2.99.10
   O-Acetyl-L-homoserine + H2S => H+ + Acetate + Homocysteine  (cytosol)
   Genes: smc02217
   Note: PROTEIN_ASSOCIATION:(metZ or smc01809);KEGG_RID:R01287;PROTEIN_CLASS:4.2.99.10

Genes: smc02217, smc01809, smc01976, smc00421, smc00395, smc03112, smb20623, smc03797, smb20624, smc02113, smc02117, smc01109, smc02755, smc02885, sma1896